Mada85 (Talon-Jost/SynCom): limonene degradation IV (anaerobic)
Organism: an organism or community that the file does not name
23 reactions and 13 genes.

1. 2,5-dioxopentanoate:NADP+ 5-oxidoreductase (rxn00196_c0), EC 1.2.1.26
   H2O + NADP + 2,5-Dioxopentanoate <=> 2 H+ + 2-Oxoglutarate + NADPH  (cytosol)
   Genes: gnl_DSMZ_unitig_0_quiver_consensus_1029169_1030584 or gnl_DSMZ_unitig_0_quiver_consensus_1041506_1042924 or gnl_DSMZ_unitig_0_quiver_consensus_1611197_1609722 or gnl_DSMZ_unitig_0_quiver_consensus_2522823_2521333 or gnl_DSMZ_unitig_0_quiver_consensus_2972428_2973930 or gnl_DSMZ_unitig_0_quiver_consensus_3159363_3157924 or gnl_DSMZ_unitig_0_quiver_consensus_3275098_3273671
   KEGG R00264; MetaNetX MNXR106443

2. Acetaldehyde:NAD+ oxidoreductase (rxn00506_c0), EC 1.2.1.5
   H2O + NAD + Acetaldehyde => 2 H+ + NADH + Acetate  (cytosol)
   Genes: gnl_DSMZ_unitig_0_quiver_consensus_1029169_1030602 or gnl_DSMZ_unitig_0_quiver_consensus_1041506_1042924 or gnl_DSMZ_unitig_0_quiver_consensus_1611197_1609722 or gnl_DSMZ_unitig_0_quiver_consensus_2522847_2521372 or gnl_DSMZ_unitig_0_quiver_consensus_2972428_2973930 or gnl_DSMZ_unitig_0_quiver_consensus_3159363_3157924
   KEGG R00710; MetaNetX MNXR95749

3. 3-aminopropanal:NAD+ oxidoreductase (rxn00653_c0), EC 1.2.1.19, 1.5.1.35
   2 H+ + NADH + beta-Alanine <=> H2O + NAD + 3-Aminopropanal  (cytosol)
   Genes: gnl_DSMZ_unitig_0_quiver_consensus_1029175_1030575 or gnl_DSMZ_unitig_0_quiver_consensus_1041506_1042924 or gnl_DSMZ_unitig_0_quiver_consensus_1611197_1609722 or gnl_DSMZ_unitig_0_quiver_consensus_2522847_2521372 or gnl_DSMZ_unitig_0_quiver_consensus_2972428_2973930 or gnl_DSMZ_unitig_0_quiver_consensus_3159363_3157924
   KEGG R00904; MetaNetX MNXR95748

4. D-Glyceraldehyde:NAD+ oxidoreductase (rxn01286_c0), EC 1.2.1.3, 1.1.1.70
   H2O + NAD + D-Glyceraldehyde => 2 H+ + NADH + Glycerate  (cytosol)
   Genes: gnl_DSMZ_unitig_0_quiver_consensus_1029169_1030584 or gnl_DSMZ_unitig_0_quiver_consensus_1041506_1042924 or gnl_DSMZ_unitig_0_quiver_consensus_1611197_1609722 or gnl_DSMZ_unitig_0_quiver_consensus_2972428_2973930 or gnl_DSMZ_unitig_0_quiver_consensus_3159363_3157924
   KEGG R01752; MetaNetX MNXR100310

5. 4-Aminobutyraldehyde:NAD+ oxidoreductase (rxn01459_c0), EC 1.2.1.3, 1.1.1.70
   H2O + NADP + 4-Aminobutanal => 2 H+ + NADPH + GABA  (cytosol)
   Genes: gnl_DSMZ_unitig_0_quiver_consensus_1029169_1030584 or gnl_DSMZ_unitig_0_quiver_consensus_1041506_1042924 or gnl_DSMZ_unitig_0_quiver_consensus_1611197_1609722 or gnl_DSMZ_unitig_0_quiver_consensus_2972428_2973930 or gnl_DSMZ_unitig_0_quiver_consensus_3159363_3157924
   KEGG R01986; MetaNetX MNXR94991

6. 4-aminobutanal:NAD+ 1-oxidoreductase (rxn01851_c0), EC 1.2.1.19, 1.5.1.35
   H2O + NAD + 4-Aminobutanal => 2 H+ + NADH + GABA  (cytosol)
   Genes: gnl_DSMZ_unitig_0_quiver_consensus_1029175_1030575 or gnl_DSMZ_unitig_0_quiver_consensus_1041506_1042924 or gnl_DSMZ_unitig_0_quiver_consensus_1611197_1609722 or gnl_DSMZ_unitig_0_quiver_consensus_2972428_2973930 or gnl_DSMZ_unitig_0_quiver_consensus_3159363_3157924
   KEGG R02549; MetaNetX MNXR95191

7. Indole-3-acetaldehyde:NAD+ oxidoreductase (rxn01937_c0), EC 1.2.1.3, 1.1.1.70
   H2O + NAD + Indoleacetaldehyde <=> 2 H+ + NADH + Indoleacetate  (cytosol)
   Genes: gnl_DSMZ_unitig_0_quiver_consensus_1029169_1030584 or gnl_DSMZ_unitig_0_quiver_consensus_1041506_1042924 or gnl_DSMZ_unitig_0_quiver_consensus_1611197_1609722 or gnl_DSMZ_unitig_0_quiver_consensus_2972428_2973930 or gnl_DSMZ_unitig_0_quiver_consensus_3159363_3157924
   KEGG R02678; MetaNetX MNXR95744

8. 2-Propyn-1-al:NAD+ oxidoreductase (rxn02106_c0), EC 1.2.1.3, 1.1.1.70
   H2O + NAD + 2-Propyn-1-al <=> 2 H+ + NADH + Propynoate  (cytosol)
   Genes: gnl_DSMZ_unitig_0_quiver_consensus_1029169_1030584 or gnl_DSMZ_unitig_0_quiver_consensus_1041506_1042924 or gnl_DSMZ_unitig_0_quiver_consensus_1611197_1609722 or gnl_DSMZ_unitig_0_quiver_consensus_2972428_2973930 or gnl_DSMZ_unitig_0_quiver_consensus_3159363_3157924
   KEGG R02940; MetaNetX MNXR107839

9. D-Glucuronolactone:NAD+ oxidoreductase (rxn02122_c0), EC 1.2.1.3, 1.1.1.70
   2 H2O + NAD + Glucurone => 3 H+ + NADH + D-Glucarate  (cytosol)
   Genes: gnl_DSMZ_unitig_0_quiver_consensus_1029169_1030584 or gnl_DSMZ_unitig_0_quiver_consensus_1041506_1042924 or gnl_DSMZ_unitig_0_quiver_consensus_1611197_1609722 or gnl_DSMZ_unitig_0_quiver_consensus_2972428_2973930 or gnl_DSMZ_unitig_0_quiver_consensus_3159363_3157924
   KEGG R02957; MetaNetX MNXR95753

10. 4-Trimethylammoniobutanal:NAD+ 1-oxidoreductase (rxn02350_c0), EC 1.2.1.47
   H2O + NAD + 4-Trimethylammoniobutanal <=> 2 H+ + NADH + gamma-butyrobetaine  (cytosol)
   Genes: gnl_DSMZ_unitig_0_quiver_consensus_1029169_1030584 or gnl_DSMZ_unitig_0_quiver_consensus_1041464_1042942 or gnl_DSMZ_unitig_0_quiver_consensus_1611203_1609761 or gnl_DSMZ_unitig_0_quiver_consensus_2522823_2521333 or gnl_DSMZ_unitig_0_quiver_consensus_2972428_2973930 or gnl_DSMZ_unitig_0_quiver_consensus_3159330_3157921 or gnl_DSMZ_unitig_0_quiver_consensus_3275098_3273671
   KEGG R03283; MetaNetX MNXR108074

11. 3,4-Dihydroxyphenylacetaldehyde:NAD+ oxidoreductase (rxn02364_c0), EC 1.2.1.29
   H2O + NAD + Protocatechuatealdehyde <=> 2 H+ + NADH + Homoprotocatechuate  (cytosol)
   Genes: gnl_DSMZ_unitig_0_quiver_consensus_1029169_1030602 or gnl_DSMZ_unitig_0_quiver_consensus_1041506_1042924 or gnl_DSMZ_unitig_0_quiver_consensus_1611197_1609722 or gnl_DSMZ_unitig_0_quiver_consensus_2522847_2521372 or gnl_DSMZ_unitig_0_quiver_consensus_2972428_2973930 or gnl_DSMZ_unitig_0_quiver_consensus_3159363_3157924
   KEGG R03300; MetaNetX MNXR94831

12. (S)-Methylmalonate semialdehyde:NAD+ oxidoreductase (rxn02729_c0), EC 1.2.1.3, 1.1.1.70
   H2O + NAD + 3-Oxo-2-methylpropanoate <=> 2 H+ + NADH + Methylmalonate  (cytosol)
   Genes: gnl_DSMZ_unitig_0_quiver_consensus_1029169_1030584 or gnl_DSMZ_unitig_0_quiver_consensus_1041506_1042924 or gnl_DSMZ_unitig_0_quiver_consensus_1611197_1609722 or gnl_DSMZ_unitig_0_quiver_consensus_2972428_2973930 or gnl_DSMZ_unitig_0_quiver_consensus_3159363_3157924

13. Imidazole acetaldehyde:NAD+ oxidoreductase (rxn02853_c0), EC 1.2.1.3, 1.1.1.70
   H2O + NAD + Imidazole acetaldehyde <=> 2 H+ + NADH + 4-Imidazoleacetate  (cytosol)
   Genes: gnl_DSMZ_unitig_0_quiver_consensus_1029169_1030584 or gnl_DSMZ_unitig_0_quiver_consensus_1041506_1042924 or gnl_DSMZ_unitig_0_quiver_consensus_1611197_1609722 or gnl_DSMZ_unitig_0_quiver_consensus_2972428_2973930 or gnl_DSMZ_unitig_0_quiver_consensus_3159363_3157924
   KEGG R04065; MetaNetX MNXR95745

14. 3alpha,7alpha-Dihydroxy-5beta-cholestan-26-al:NAD+ oxidoreductase (rxn03106_c0), EC 1.2.1.3, 1.1.1.70
   H2O + NAD + 3alpha,7alpha-Dihydroxy-5beta-cholestan-26-al <=> 2 H+ + NADH + 3alpha,7alpha-Dihydroxy-5beta-cholestanate  (cytosol)
   Genes: gnl_DSMZ_unitig_0_quiver_consensus_1029169_1030584 or gnl_DSMZ_unitig_0_quiver_consensus_1041506_1042924 or gnl_DSMZ_unitig_0_quiver_consensus_1611197_1609722 or gnl_DSMZ_unitig_0_quiver_consensus_2972428_2973930 or gnl_DSMZ_unitig_0_quiver_consensus_3159363_3157924
   KEGG R04506; MetaNetX MNXR108934

15. 3,4-Dihydroxymandelaldehyde:NAD+ oxidoreductase (rxn03335_c0), EC 1.2.1.5
   H2O + NAD + 3,4-Dihydroxymandelaldehyde <=> 2 H+ + NADH + Dihydroxymandelic acid  (cytosol)
   Genes: gnl_DSMZ_unitig_0_quiver_consensus_1029169_1030602 or gnl_DSMZ_unitig_0_quiver_consensus_1041506_1042924 or gnl_DSMZ_unitig_0_quiver_consensus_1611197_1609722 or gnl_DSMZ_unitig_0_quiver_consensus_2522847_2521372 or gnl_DSMZ_unitig_0_quiver_consensus_2972428_2973930 or gnl_DSMZ_unitig_0_quiver_consensus_3159363_3157924
   KEGG R04882; MetaNetX MNXR109188

16. 3-Methoxy-4-hydroxyphenylglycolaldehyde:NAD+ oxidoreductase (rxn03343_c0), EC 1.2.1.5
   H2O + NAD + 3-Methoxy-4-hydroxyphenylglycolaldehyde <=> 2 H+ + NADH + Vanillylmandelic acid  (cytosol)
   Genes: gnl_DSMZ_unitig_0_quiver_consensus_1029169_1030602 or gnl_DSMZ_unitig_0_quiver_consensus_1041506_1042924 or gnl_DSMZ_unitig_0_quiver_consensus_1611197_1609722 or gnl_DSMZ_unitig_0_quiver_consensus_2522847_2521372 or gnl_DSMZ_unitig_0_quiver_consensus_2972428_2973930 or gnl_DSMZ_unitig_0_quiver_consensus_3159363_3157924
   KEGG R04891; MetaNetX MNXR109196

17. 5-Hydroxyindoleacetaldehyde:NAD+ oxidoreductase (rxn03354_c0), EC 1.2.1.3, 1.1.1.70
   H2O + NAD + 5-Hydroxyindoleacetaldehyde <=> 2 H+ + NADH + 5-Hydroxyindoleacetate  (cytosol)
   Genes: gnl_DSMZ_unitig_0_quiver_consensus_1029169_1030584 or gnl_DSMZ_unitig_0_quiver_consensus_1041506_1042924 or gnl_DSMZ_unitig_0_quiver_consensus_1611197_1609722 or gnl_DSMZ_unitig_0_quiver_consensus_2972428_2973930 or gnl_DSMZ_unitig_0_quiver_consensus_3159363_3157924
   KEGG R04903; MetaNetX MNXR109205

18. N4-Acetylaminobutanal:NAD+ oxidoreductase (rxn03423_c0), EC 1.2.1.3, 1.1.1.70
   H2O + NAD + N4-Acetylaminobutanal <=> 2 H+ + NADH + 4-Acetamidobutanoate  (cytosol)
   Genes: gnl_DSMZ_unitig_0_quiver_consensus_1029169_1030584 or gnl_DSMZ_unitig_0_quiver_consensus_1041506_1042924 or gnl_DSMZ_unitig_0_quiver_consensus_1611197_1609722 or gnl_DSMZ_unitig_0_quiver_consensus_2972428_2973930 or gnl_DSMZ_unitig_0_quiver_consensus_3159363_3157924
   KEGG R05050; MetaNetX MNXR101805

19. Chloroacetaldehyde:NAD+ oxidoreductase (rxn03598_c0), EC 1.2.1.3, 1.1.1.70
   H2O + NAD + 2-Chloroethanal <=> 2 H+ + NADH + Chloroacetic acid  (cytosol)
   Genes: gnl_DSMZ_unitig_0_quiver_consensus_1029169_1030584 or gnl_DSMZ_unitig_0_quiver_consensus_1041506_1042924 or gnl_DSMZ_unitig_0_quiver_consensus_1611197_1609722 or gnl_DSMZ_unitig_0_quiver_consensus_2972428_2973930 or gnl_DSMZ_unitig_0_quiver_consensus_3159363_3157924
   KEGG R05286; MetaNetX MNXR109457

20. Aldehyde:NAD+ oxidoreductase (rxn04234_c0), EC 1.2.1.3, 1.1.1.70
   H2O + NAD + Perillaldehyde <=> 2 H+ + NADH + Perillic acid  (cytosol)
   Genes: gnl_DSMZ_unitig_0_quiver_consensus_1029169_1030584 or gnl_DSMZ_unitig_0_quiver_consensus_1041506_1042924 or gnl_DSMZ_unitig_0_quiver_consensus_1611197_1609722 or gnl_DSMZ_unitig_0_quiver_consensus_2972428_2973930 or gnl_DSMZ_unitig_0_quiver_consensus_3159363_3157924
   KEGG R06366; MetaNetX MNXR110183

21. 1-octanal dehydrogenase (NAD+) (rxn09975_c0), EC 1.2.1.3, 1.1.1.70
   H2O + NAD + octanal <=> 2 H+ + NADH + octanoate  (cytosol)
   Genes: gnl_DSMZ_unitig_0_quiver_consensus_1029169_1030584 or gnl_DSMZ_unitig_0_quiver_consensus_1041506_1042924 or gnl_DSMZ_unitig_0_quiver_consensus_1611197_1609722 or gnl_DSMZ_unitig_0_quiver_consensus_2972428_2973930 or gnl_DSMZ_unitig_0_quiver_consensus_3159363_3157924
   MetaNetX MNXR95760

22. fatty aldehyde dehydrogenase (rxn19124_c0), EC 1.2.1.3, 1.1.1.70
   H2O + NAD + 1-Octanal <=> 2 H+ + NADH + octanoate  (cytosol)
   Genes: gnl_DSMZ_unitig_0_quiver_consensus_1029169_1030584 or gnl_DSMZ_unitig_0_quiver_consensus_1041506_1042924 or gnl_DSMZ_unitig_0_quiver_consensus_1611197_1609722 or gnl_DSMZ_unitig_0_quiver_consensus_2972428_2973930 or gnl_DSMZ_unitig_0_quiver_consensus_3159363_3157924

23. 3-Butyn-1-al:NAD+ oxidoreductase (rxn33160_c0), EC 1.2.1.3, 1.1.1.70
   H2O + NAD + 3-Butyn-1-al <=> 2 H+ + NADH + 3-Butynoate  (cytosol)
   Genes: gnl_DSMZ_unitig_0_quiver_consensus_1029169_1030584 or gnl_DSMZ_unitig_0_quiver_consensus_1041506_1042924 or gnl_DSMZ_unitig_0_quiver_consensus_1611197_1609722 or gnl_DSMZ_unitig_0_quiver_consensus_2972428_2973930 or gnl_DSMZ_unitig_0_quiver_consensus_3159363_3157924